AGORA2 Salmonella enterica subsp enterica serovar Typhimurium str STm9: Vitamin A metabolism
Organism: Salmonella enterica subsp enterica serovar Typhimurium str STm9
4 reactions and 9 genes.

1. Retinol Dehydrogenase (All-Trans) (RDH1), EC 1.1.1.1, 1.1.1.105
   NAD+ + All-trans-Retinol <=> H+ + NADH + All-trans-Retinal  (cytosol)
   Genes: WP_000152563.1 or B577_RS28875 or B577_RS28000 or WP_000864924.1 or WP_001058724.1 or B577_RS33170

2. Retinol Isomerase (11-Cis) (RETI1), EC 5.2.1.7
   All-trans-Retinol <=> 11-cis-retinol  (cytosol)
   Genes: WP_001216339.1

3. Long-Chain-Alcohol O-Fatty-Acyltransferase (HMR_6671), EC 2.3.1.75, 2.3.1.76, 2.3.1.135
   Palmitoyl-CoA (n-C16:0CoA) + 11-cis-retinol <=> 11-Cis-Retinyl-Palmitate + CoA  (cytosol)
   Genes: B577_RS38155 or WP_000086692.1

4. Acyl-CoA:retinol O-acyltransferase (RTNLAT)
   Acyl coenzyme A + All-trans-Retinol <=> Retinyl Ester + CoA + H+  (cytosol)
   Genes: WP_000086692.1 or B577_RS38155